Sulfur metabolism in an organism or community that the file does not name
Subsystem of 1121114.32.PATRIC.KEGGprot.bhi (csbl/cdifficile_diet_interactions), a genome-scale metabolic model of an organism or community that the file does not name. It holds 5 reactions and 7 genes.
The model file names no subsystems; reactions are grouped by the subsystem or pathway that their identifiers have in BiGG, VMH, KEGG or MetaCyc, so a group may be only a fragment of its pathway.
Identifiers like ipo:Ilyop_2771 are KEGG genes, often of other species, which seem to stand in for this genome's matching genes.

1. thiosulfate:cyanide sulfurtranserase, EC 2.8.1.1
   HCN + H2S2O3 ⇌ Thiocyanate + H+ + Sulfite  (cytosol)
   Genes: ipo:Ilyop_2771 or rix:RO1_20280

2. alkanesulfonate, reduced-FMN:oxygen oxidoreductase, EC 1.14.14.5
   Alkanesulfonate + O2 + FMNH2 ⇌ H2O + FMN + Sulfite + RCHO  (cytosol)
   Genes: pam:PANA_1376

3. dimethyl sulfide:menaquinone oxidoreductase, EC 1.8.5.3
   Methyl sulfide + H2O + mql7 ⇌ DMSO + Menaquinol  (cytosol)
   Genes: fes:HER31_15970

4. 3'-Phospho-5'-Adenylyl Sulfate 3'-Phosphohydrolase, EC 3.1.3.7
   H2O + 3-phosphoadenylylsulfate → Phosphate + APS  (cytosol)
   Genes: taz:TREAZ_3335 or bpro:PMF13cell1_02999

5. Amp,Sulfite:Acceptor Oxidoreductase (Adenosine-5'-Phosphosulfate-Forming), EC 1.8.99.2
   APS + FADH2 → FAD + AMP + H+ + Sulfite  (cytosol)
   Genes: cpy:Cphy_1831

Genes: ipo:Ilyop_2771, rix:RO1_20280, pam:PANA_1376, fes:HER31_15970, taz:TREAZ_3335, bpro:PMF13cell1_02999, cpy:Cphy_1831